2702.472 (emmamglass/bacterialvaginosis_interactions): Taurine and hypotaurine metabolism
Organism: Gardnerella vaginalis
3 reactions and 2 genes.
The model file names no subsystems; reactions are grouped by the subsystem or pathway that their identifiers have in BiGG, VMH, KEGG or MetaCyc, so a group may be only a fragment of its pathway.
Gene identifiers with a prefix, such as gva:HMPREF0424_0624, appear to be sequence matches in KEGG and can belong to other species.

reaction | equation | compartment | EC | gene rule | PMID
rxn34298_c: Acetyl-Coa:Phosphate Acetyltransferase | Acetyl-CoA + Phosphate <-> Acetylphosphate + CoA | cytosol | 2.3.1.8 | gva:HMPREF0424_0624 | -
rxn34299_c: Acetate Kinase (Ec:2.7.2.1) | ATP + Acetate <-> ADP + Acetylphosphate | cytosol | 2.7.2.1, 2.7.2.15 | gva:HMPREF0424_0623 | -
rxn01785_c: Cysteamine:oxygen oxidoreductase | Cysteamine + O2 <-> H+ + Hypotaurine | cytosol | 1.13.11.19 | - | -